Cardiolipin Biosynthesis CL(13:0/i-15:0/20:0/23:0) (SMP0625119)

Organism: Rattus norvegicus
Category: Metabolite Pathway / Metabolic
Propagated by homology from SMP0197827

Summary:
Cardiolipin (CL) is an important component of the inner mitochondrial membrane where it constitutes about 20% of the total lipid composition. It is essential for the optimal function of numerous enzymes that are involved in mitochondrial energy metabolism (Wikipedia). Cardiolipin biosynthesis occurs mainly in the mitochondria, but there also exists an alternative synthesis route for CDP-diacylglycerol that takes place in the endoplasmic reticulum. This second route may supplement this pathway. All membrane-localized enzymes are coloured dark green in the image. First, dihydroxyacetone phosphate (or glycerone phosphate) from glycolysis is used by the cytosolic enzyme glycerol-3-phosphate dehydrogenase [NAD(+)] to synthesize sn-glycerol 3-phosphate. Second, the mitochondrial outer membrane enzyme glycerol-3-phosphate acyltransferase esterifies an acyl-group to the sn-1 position of sn-glycerol 3-phosphate to form 1-acyl-sn-glycerol 3-phosphate (lysophosphatidic acid or LPA). Third, the enzyme 1-acyl-sn-glycerol-3-phosphate acyltransferase converts LPA into phosphatidic acid (PA or 1,2-diacyl-sn-glycerol 3-phosphate) by esterifying an acyl-group to the sn-2 position of the glycerol backbone. PA is then transferred to the inner mitochondrial membrane to continue cardiolipin synthesis. Fourth, magnesium-dependent phosphatidate cytidylyltransferase catalyzes the conversion of PA into CDP-diacylglycerol. Fifth, CDP-diacylglycerol--glycerol-3-phosphate 3-phosphatidyltransferase synthesizes phosphatidylglycerophosphate (PGP). Sixth, phosphatidylglycerophosphatase and protein-tyrosine phosphatase dephosphorylates PGP to form phosphatidylglycerol (PG). Last, cardiolipin synthase catalyzes the synthesis of cardiolipin by transferring a phosphatidyl group from a second CDP-diacylglycerol to PG. It requires a divalent metal cation cofactor.

References:
PMID 15057822, PMID 22673903, PMID 15489334, PMID 15632090